Peptidoglycan biosynthesis in Thermosipho africanus (strain TCF52B)
Subsystem of Path2Models BMID000000140764, a genome-scale metabolic model of Thermosipho africanus (strain TCF52B). It holds 14 reactions and 21 genes.
The model assigns no subsystems; reactions are grouped by the KEGG pathway of their KEGG reaction, so a group may be only a fragment of its pathway. Arrows are two-way because the pipeline did not curate directions.

1. UDP-N-acetylmuramoyl-L-alanyl-D-glutamyl-meso-2,6-diaminoheptanedioate:D-alanyl-D-alanine ligase(ADP-forming) (MNXR5251_i), EC 6.3.2.10, 6.3.2.15
   H(+) + UDP-N-acetylmuramoyl-L-alanyl-D-glutamyl-6-carboxy-L-lysyl-D-alanyl-D-alanine + ADP + phosphate <=> UDP-N-acetylmuramoyl-L-alanyl-D-gamma-glutamyl-meso-2,6-diaminoheptanedioate(4-) + ATP + D-alanyl-D-alanine  (intracellular)
   Genes: THA_790 or MetaCyc_GJOH_813_MONOMER
   KEGG R04617

2. D-alanine:D-alanine ligase (ADP-forming) (MNXR614_i), EC 6.3.2.4
   H(+) + D-alanyl-D-alanine + ADP + phosphate <=> 2 D-alanine zwitterion + ATP  (intracellular)
   Genes: THA_298 or THA_792 or MetaCyc_GJOH_304_MONOMER or MetaCyc_GJOH_815_MONOMER
   KEGG R01150

3. UDP-N-acetylmuramoyl-L-alanyl-D-glutamyl-L-lysine:alanyl-D-alanine ligase (ADP-forming) (MNXR56012_i), EC 6.3.2.10
   H(+) + ADP + UDP-N-acetyl-alpha-D-muramoyl-L-alanyl-gamma-D-glutamyl-L-lysyl-D-alanyl-D-alanine + phosphate <=> ATP + D-alanyl-D-alanine + UDP-N-acetylmuramoyl-L-alanyl-D-gamma-glutamyl-L-lysine(3-)  (intracellular)
   Genes: THA_790
   KEGG R04573

4. UDP-N-acetylmuramoyl-L-alanyl-D-glutamate:(L)-meso-2,6-diaminoheptanedioate gamma-ligase (ADP-forming) (MNXR5186_i), EC 6.3.2.13
   H(+) + UDP-N-acetylmuramoyl-L-alanyl-D-gamma-glutamyl-meso-2,6-diaminoheptanedioate(4-) + ADP + phosphate <=> ATP + meso-2,6-diaminopimelic acid dizwitterion + UDP-N-acetylmuramoyl-L-alanyl-D-glutamate(4-)  (intracellular)
   Genes: THA_899 or MetaCyc_GJOH_925_MONOMER
   KEGG R02788

5. UDP-N-acetylmuramoyl-L-alanine:D-glutamate ligase(ADP-forming) (MNXR5205_i), EC 6.3.2.9
   H(+) + ADP + phosphate + UDP-N-acetylmuramoyl-L-alanyl-D-glutamate(4-) <=> UDP-N-acetylmuramoyl-L-alaninate(3-) + ATP + D-glutamate  (intracellular)
   Genes: THA_468 or MetaCyc_GJOH_476_MONOMER
   KEGG R02783

6. UDP-N-acetylmuramate:L-alanine ligase (ADP-forming) (MNXR55986_i), EC 6.3.2.8
   H(+) + UDP-N-acetylmuramoyl-L-alaninate(3-) + ADP + phosphate <=> ATP + L-alanine zwitterion + UDP-N-acetyl-alpha-D-muramate  (intracellular)
   Genes: THA_1148 or MetaCyc_GJOH_1179_MONOMER
   KEGG R03193

7. UDP-N-acetylmuramate:NADP+ oxidoreductase (MNXR56251_i), EC 1.1.1.158
   H(+) + NADH(2-) + UDP-N-acetyl-3-O-(1-carboxylatovinyl)-alpha-D-glucosamine <=> UDP-N-acetyl-alpha-D-muramate + NAD(+)  (intracellular)
   Genes: THA_1862
   KEGG R03191

8. UDP-N-acetylmuramate:NADP+ oxidoreductase (MNXR55988_i), EC 1.1.1.158
   H(+) + UDP-N-acetyl-3-O-(1-carboxylatovinyl)-alpha-D-glucosamine + NADPH <=> NADP(+) + UDP-N-acetyl-alpha-D-muramate  (intracellular)
   Genes: THA_1862 or MetaCyc_GJOH_1902_MONOMER
   KEGG R03192

9. undecaprenyl-diphosphate phosphohydrolase (MNXR56541_i), EC 3.6.1.27
   H2O + Undecaprenyl diphosphate <=> H(+) + ditrans,octacis-undecaprenyl phosphate + phosphate  (intracellular)
   Genes: THA_444
   KEGG R05627

10. UDPMurAc(oyl-L-Ala-D-gamma-Glu-L-Lys-D-Ala-D-Ala):undecaprenyl-phosphate phospho-N-acetylmuramoyl-pentapeptide-transferase (MNXR59903_i), EC 2.7.8.13
   undecaprenyldiphosphonato-N-acetylmuramoyl-L-alanyl-D-gamma-glutamyl-L-lysyl-D-alanyl-D-alanine + UMP(2-) <=> UDP-N-acetyl-alpha-D-muramoyl-L-alanyl-gamma-D-glutamyl-L-lysyl-D-alanyl-D-alanine + ditrans,octacis-undecaprenyl phosphate  (intracellular)
   Genes: THA_901
   KEGG R05629

11. UDP-N-acetylmuramoyl-L-alanyl-gamma-D-glutamyl-meso-2,6-diaminopimeloyl-D-alanyl-D-alanine:undecaprenyl-phosphate phospho-N-acetylmuramoyl-pentapeptide-transferase (MNXR36199_i), EC 2.7.8.13
   UDP-N-acetylmuramoyl-L-alanyl-D-glutamyl-6-carboxy-L-lysyl-D-alanyl-D-alanine + ditrans,octacis-undecaprenyl phosphate <=> N-acetylmuramoyl-L-alanyl-D-glutamyl-meso-2,6-diaminopimelyl-D-alanyl-D-alanine-diphosphoundecaprenol + UMP(2-)  (intracellular)
   Genes: THA_901 or MetaCyc_GJOH_927_MONOMER
   KEGG R05630

12. UDP-N-acetyl-D-glucosamine:undecaprenyl-diphospho-N-acetylmuramoyl-L-alanyl-gamma-D-glutamyl-meso-2,6-diaminopimeloyl-D-alanyl-D-alanine 4-beta-N-acetylglucosaminlytransferase (MNXR55985_i), EC 2.4.1.227
   H(+) + N-acetylmuramoyl-L-alanyl-D-glutamyl-meso-2,6-diaminopimelyl-D-alanyl-D-alanine-diphosphoundecaprenyl-N-acetylglucosamine + UDP <=> N-acetylmuramoyl-L-alanyl-D-glutamyl-meso-2,6-diaminopimelyl-D-alanyl-D-alanine-diphosphoundecaprenol + UDP-N-acetyl-alpha-D-glucosamine(2-)  (intracellular)
   Genes: THA_1149 or MetaCyc_GJOH_1180_MONOMER
   KEGG R05032, R06174

13. Phosphoenolpyruvate:UDP-N-acetyl-D-glucosamine 1-carboxyvinyl-transferase (MNXR55980_i), EC 2.5.1.7
   UDP-N-acetyl-alpha-D-glucosamine(2-) + phosphoenolpyruvate <=> UDP-N-acetyl-3-O-(1-carboxylatovinyl)-alpha-D-glucosamine + phosphate  (intracellular)
   Genes: THA_1626 or MetaCyc_GJOH_1664_MONOMER
   KEGG R00660

14. UDP-N-acetyl-D-glucosamine:N-acetyl-alpha-D-muramyl(oyl-L-Ala-gamma-D-Glu-L-Lys-D-Ala-D-Ala)-diphosphoundecaprenol 4-beta-N-acetylglucosaminlytransferase (MNXR55984_i), EC 2.4.1.227
   H(+) + undecaprenyldiphosphonato-N-acetyl-(N-acetylglucosaminyl)muramoyl-L-alanyl-gamma-D-glutamyl-L-lysyl-D-alanyl-D-alanine + UDP <=> undecaprenyldiphosphonato-N-acetylmuramoyl-L-alanyl-D-gamma-glutamyl-L-lysyl-D-alanyl-D-alanine + UDP-N-acetyl-alpha-D-glucosamine(2-)  (intracellular)
   Genes: THA_1149 or MetaCyc_GJOH_1180_MONOMER
   KEGG R05662, R06173